AGORA 1.03 Kurthia massiliensis JC30: Glutamate metabolism
Organism: Kurthia massiliensis JC30
9 reactions and 11 genes.

1. 1-pyrroline-5-carboxylate dehydrogenase (P5CD), EC 1.2.1.88, 1.5.1.12
   1-Pyrroline-5-carboxylate + 2 Water + Nicotinamide adenine dinucleotide -> L-glutamate(1-) + proton + Nicotinamide adenine dinucleotide - reduced  (cytosol)
   Genes: g.23348.CDS.995

2. Glutamine Synthetase (GLNS), EC 6.3.1.2
   ATP + L-glutamate(1-) + Ammonium -> ADP + L-glutamine + proton + hydrogenphosphate  (cytosol)
   Genes: g.23348.CDS.277

3. L-Glutamate:NADP+ oxidoreductase (transaminating) (GLUOX)
   2 L-glutamate(1-) + Nicotinamide adenine dinucleotide phosphate <-> 2-Oxoglutarate + L-glutamine + proton + Nicotinamide adenine dinucleotide phosphate - reduced  (cytosol)
   Genes: g.23348.CDS.1954 and g.23348.CDS.2058

4. D-alanine transaminase (ALATA_D), EC 2.6.1.21
   2-Oxoglutarate + D-alanine <-> D-Glutamate + pyruvate  (cytosol)
   Genes: g.23348.CDS.1512

5. glutamate racemase (GLUR), EC 5.1.1.3
   D-Glutamate <-> L-glutamate(1-)  (cytosol)
   Genes: g.23348.CDS.1805 or g.23348.CDS.128

6. Glutamate Decarboxylase (GLUDC), EC 4.1.1.15
   L-glutamate(1-) + proton -> 4-Aminobutanoate + carbon dioxide  (cytosol)
   Genes: g.23348.CDS.812 or g.23348.CDS.2906

7. glutamate dehydrogenase (NAD) (GLUDxi), EC 1.4.1.2, 1.4.1.3, 1.4.1.4
   L-glutamate(1-) + Water + Nicotinamide adenine dinucleotide -> 2-Oxoglutarate + proton + Nicotinamide adenine dinucleotide - reduced + Ammonium  (cytosol)
   Genes: g.23348.CDS.1912

8. glutamate dehydrogenase (NADP) (GLUDy), EC 1.4.1.13, 1.4.1.3, 1.4.1.4
   L-glutamate(1-) + Water + Nicotinamide adenine dinucleotide phosphate <-> 2-Oxoglutarate + proton + Nicotinamide adenine dinucleotide phosphate - reduced + Ammonium  (cytosol)
   Genes: g.23348.CDS.713

9. 1-pyrroline-5-carboxylate dehydrogenase (PUTA3), EC 1.2.1.88, 1.5.1.12
   L-Glutamate 5-semialdehyde + Water + Nicotinamide adenine dinucleotide -> L-glutamate(1-) + 2 proton + Nicotinamide adenine dinucleotide - reduced  (cytosol)
   Genes: g.23348.CDS.995